A KEGG organism pathway
Organism: Acidithiobacillus ferrivorans (Prokaryotes > Bacteria > other Pseudomonadota > Acidithiobacillus)
The steps and any description are KEGG's general ones. This genome's genes are matched to them by orthology.

Reaction sequence 1:
1. Nitrate => Nitrite. Nitrite + Acceptor + H2O <=> Nitrate + Reduced acceptor (R00798, EC 1.7.99.-). Catalysed by nitrate reductase / nitrite oxidoreductase, alpha subunit: Acife_1460; nitrate reductase / nitrite oxidoreductase, beta subunit: Acife_1459; assimilatory nitrate reductase catalytic subunit: Acife_2078; nitrate reductase gamma subunit: Acife_1457.
2. Nitrite => Ammonia. Ammonia + 3 NAD+ + 2 H2O <=> Nitrite + 3 NADH + 3 H+ (R00787, EC 1.7.1.4). Catalysed by nitrite reductase [NAD(P)H] small subunit: Acife_2077; nitrite reductase [NAD(P)H] large subunit: Acife_2076. Alternatively: Ammonia + 3 NADP+ + 2 H2O <=> Nitrite + 3 NADPH + 3 H+ (R00789, EC 1.7.1.4). Catalysed by nitrite reductase [NAD(P)H] small subunit: Acife_2077; nitrite reductase [NAD(P)H] large subunit: Acife_2076.

Further reactions:
  Nitrogen => Ammonia. 16 ATP + Nitrogen + 8 Reduced ferredoxin + 8 H+ + 16 H2O <=> 16 Orthophosphate + 16 ADP + 8 Oxidized ferredoxin + 2 Ammonia + Hydrogen (R05185, EC 1.18.6.1). Catalysed by nitrogenase molybdenum-iron protein alpha chain: Acife_1649; nitrogenase iron protein NifH: Acife_1650; nitrogenase molybdenum-iron protein beta chain: Acife_1648.
  Nitrate => Nitrite. Nitrate + Hydroquinone <=> Nitrite + Quinone + H2O (R09497, EC 1.7.5.1). Catalysed by nitrate reductase / nitrite oxidoreductase, alpha subunit: Acife_1460; nitrate reductase / nitrite oxidoreductase, beta subunit: Acife_1459; nitrate reductase gamma subunit: Acife_1457.

This pathway is Nitrogen cycle - Acidithiobacillus ferrivorans.
KEGG pathway afi01310
Class: Pathway map

This map is essentially the same as map00910 Nitrogen metabolism, but an emphasis here is how chemical compounds are transformed as a biogeochemical cycle and how different microorganisms are involved in specific transformation processes represented by KEGG module M numbers. They include: nitrogen fixation of converting atmospheric nitrogen to ammonia by diazotrophs, such as Rhizobium and Klebsiella, nitrification or oxidation of ammonia to nitrite and nitrate by denitrifying bacteria, such as Nitrosospira, denitrification or reduction of nitrate ultimately to molecular nitrogen by denitrifying bacteria, such as Pseudomonas, dissimilatory nitrate reduction from nitrate to ammonia by many bacteria including Enterobacteria, and annamox or anaerobic ammonium oxidation for conversion of nitrite and ammonium ion directly to molecular nitrogen by certain Planctomycetota. In the nitrogen cycle, eukaryotes are involved only in the energy-consuming assimilatory nitrate reduction. More details of organism groups responsible for each transformation step can be viewed from Taxonomy mapping.

Modules complete in this genome:
  Assimilatory nitrate reduction, nitrate => ammonia (M00531)
  Nitrogen fixation, nitrogen => ammonia (M00175)
